One subsystem of v4.1.2 (Halion1/dFBA-Y.lipo), a genome-scale metabolic model of Yarrowia lipolytica: 68 reactions and 49 genes.

- 3-methyl-2-oxobutanoate + H+ -> CO2 + isobutyraldehyde in the cytoplasm. 3-methyl-2-oxobutanoate decarboxylase (EC 4.1.1.-, 4.1.1.1, 4.1.1.43, 4.1.1.74), encoded by YALI0D06930g or YALI0D10131g. PMID 12902239.
- H+ + isobutyraldehyde + NADH -> isobutanol + NAD in the cytoplasm. aldehyde dehydrogenase (isobutyl alcohol, NAD) (EC 1.1.1.-, 1.1.1.1, 1.1.1.284), encoded by YALI0A15147g or YALI0A16379g or YALI0D25630g or YALI0E07766g or YALI0E17787g or YALI0F09603g. PMID 12702265. Reaction included due to orthology with S. cerevisiae gene, added by getModelFromHomology
- (S)-3-methyl-2-oxopentanoate + H+ -> 2-methylbutanal + CO2 in the cytoplasm. 3-methyl-2-oxopentanoate decarboxylase (EC 4.1.1.-, 4.1.1.1, 4.1.1.43, 4.1.1.74), encoded by YALI0D06930g or YALI0D10131g. PMID 12902239. KEGG R03894.
- 2-methylbutanal + H+ + NADH -> 2-methylbutanol + NAD in the cytoplasm. aldehyde dehydrogenase (2-methylbutanol, NAD) (EC 1.1.1.-, 1.1.1.1, 1.1.1.284), encoded by YALI0A15147g or YALI0A16379g or YALI0D25630g or YALI0E07766g or YALI0E17787g or YALI0F09603g. PMID 12702265. Reaction included due to orthology with S. cerevisiae gene, added by getModelFromHomology
- 2-methylbutanal + H+ + NADPH -> 2-methylbutanol + NADP(+) in the cytoplasm. aldehyde dehydrogenase (2-methylbutanol, NADP) (EC 1.1.1.-, 1.1.1.2), encoded by YALI0A15906g or YALI0B07117g or YALI0B21780g or YALI0C09119g or YALI0C13508g or YALI0D04092g or YALI0E18348g or YALI0F06974g or YALI0F18590g. PMID 12210903, 12423374. Reaction included due to bidirectional BLAST with S. cerevisiae gene, added by getModelFromHomology
- acetaldehyde + H2O + NADP(+) -> acetate + 2 H+ + NADPH in the cytoplasm. aldehyde dehydrogenase (acetaldehyde, NADP) (EC 1.2.1.4), encoded by YALI0C03025g or YALI0D07942g or YALI0E00264g or YALI0F04444g. PMID 15256563. KEGG R00711. Reaction included due to orthology with S. cerevisiae gene, added by getModelFromHomology
- acetate + ATP + CoA -> acetyl-CoA + AMP + diphosphate in the cytoplasm. acetyl-CoA synthetase (EC 6.2.1.1), encoded by YALI0F05962g. PMID 8910545. KEGG R00235. Reaction included due to bidirectional BLAST with S. cerevisiae gene, added by getModelFromHomology
- H2O + indol-3-ylacetaldehyde + NADP(+) -> 2 H+ + indole-3-acetate + NADPH in the cytoplasm. aldehyde dehydrogenase (indole-3-acetaldehyde, NADP) (EC 1.2.1.4), encoded by YALI0C03025g or YALI0D07942g or YALI0E00264g or YALI0F04444g. Reaction included due to orthology with S. cerevisiae gene, added by getModelFromHomology
- 4-methyl-2-oxopentanoate + H+ -> 3-methylbutanal + CO2 in the cytoplasm. 4-methyl-2-oxopentanoate decarboxylase (EC 4.1.1.-), encoded by YALI0D10131g. PMID 12902239. Reaction included due to bidirectional BLAST with S. cerevisiae gene, added by getModelFromHomology
- 3-methylbutanal + H+ + NADH -> isoamylol + NAD in the cytoplasm. aldehyde dehydrogenase (isoamyl alcohol, NAD) (EC 1.1.1.-, 1.1.1.1, 1.1.1.284), encoded by YALI0A15147g or YALI0A16379g or YALI0D25630g or YALI0E07766g or YALI0E17787g or YALI0F09603g. PMID 12702265. KEGG R05685. Reaction included due to orthology with S. cerevisiae gene, added by getModelFromHomology
- ATP + CoA + acetate -> acetyl-CoA + AMP + diphosphate in the nucleus. acetyl-CoA synthetase nuclear (EC 6.2.1.1), encoded by YALI0F05962g. PMID 16857587. KEGG R00235. Reaction included due to bidirectional BLAST with S. cerevisiae gene, added by getModelFromHomology
- acetaldehyde + H+ + NADH -> ethanol + NAD in the mitochondrion. mitochondrial alcohol dehydrogenase (EC 1.1.1.1), encoded by YALI0A15147g or YALI0A16379g or YALI0D25630g or YALI0E07766g or YALI0E17787g. PMID 12499363. KEGG R00754. Reaction included due to orthology with S. cerevisiae gene, added by getModelFromHomology
- 2-methylbutanal + H+ + NADH -> 2-methylbutanol + NAD in the mitochondrion. aldehyde dehydrogenase (2-methylbutanol, NAD) (EC 1.1.1.1), encoded by YALI0A15147g or YALI0A16379g or YALI0D25630g or YALI0E07766g or YALI0E17787g. PMID 12499363. Reaction included due to orthology with S. cerevisiae gene, added by getModelFromHomology
- H+ + NADH + phenylacetaldehyde -> 2-phenylethanol + NAD in the cytoplasm. aldehyde dehydrogenase (2-phenylethanol, NAD) (EC 1.1.1.-, 1.1.1.1, 1.1.1.284), encoded by YALI0A15147g or YALI0A16379g or YALI0D25630g or YALI0E07766g or YALI0E17787g or YALI0F09603g. PMID 12702265. KEGG R02611. Reaction included due to orthology with S. cerevisiae gene, added by getModelFromHomology
- H+ + NADH + phenylacetaldehyde -> 2-phenylethanol + NAD in the mitochondrion. aldehyde dehydrogenase (2-phenylethanol, NAD) (EC 1.1.1.1), encoded by YALI0A15147g or YALI0A16379g or YALI0D25630g or YALI0E07766g or YALI0E17787g. PMID 12499363. KEGG R02611. Reaction included due to orthology with S. cerevisiae gene, added by getModelFromHomology
- H2O + NAD + 3-aminopropanal -> beta-alanine + 2 H+ + NADH in the cytoplasm. aldehyde dehydrogenase (3-aminopropanal, NAD) (EC 1.2.1.3), encoded by YALI0C03025g or YALI0D07942g or YALI0E00264g or YALI0F04444g. PMID 12586697. Reaction included due to bidirectional BLAST with S. cerevisiae gene, added by getModelFromHomology
- acetaldehyde + H2O + NAD -> acetate + 2 H+ + NADH in the mitochondrion. aldehyde dehydrogenase (acetylaldehyde, NAD) (EC 1.2.1.5), encoded by YALI0C03025g or YALI0D07942g or YALI0E00264g or YALI0F04444g. PMID 15256563. KEGG R00710. Reaction included due to orthology with S. cerevisiae gene, added by getModelFromHomology
- acetate + ATP + CoA -> acetyl-CoA + AMP + diphosphate in the mitochondrion. acetyl-CoA synthetase (EC 6.2.1.1), encoded by YALI0F05962g. KEGG R00235. Reaction included due to bidirectional BLAST with S. cerevisiae gene, added by getModelFromHomology
- acetaldehyde + H2O + NADP(+) -> acetate + 2 H+ + NADPH in the mitochondrion. aldehyde dehydrogenase (acetylaldehyde, NADP) (EC 1.2.1.5), encoded by YALI0C03025g or YALI0D07942g or YALI0E00264g or YALI0F04444g. PMID 15256563. KEGG R00711. Reaction included due to orthology with S. cerevisiae gene, added by getModelFromHomology
- H2O + indol-3-ylacetaldehyde + NAD -> 2 H+ + indole-3-acetate + NADH in the mitochondrion. aldehyde dehydrogenase (indole-3-acetaldehyde, NAD) (EC 1.2.1.5), encoded by YALI0C03025g or YALI0D07942g or YALI0E00264g or YALI0F04444g. KEGG R02678. Reaction included due to orthology with S. cerevisiae gene, added by getModelFromHomology
- H2O + indol-3-ylacetaldehyde + NADP(+) -> 2 H+ + indole-3-acetate + NADPH in the mitochondrion. aldehyde dehydrogenase (indole-3-acetaldehyde, NADP) (EC 1.2.1.5), encoded by YALI0C03025g or YALI0D07942g or YALI0E00264g or YALI0F04444g. PMID 9675847. Reaction included due to orthology with S. cerevisiae gene, added by getModelFromHomology
- 3-methylbutanal + H+ + NADH -> isoamylol + NAD in the mitochondrion. aldehyde dehydrogenase (isoamyl alcohol, NAD) (EC 1.1.1.1), encoded by YALI0A15147g or YALI0A16379g or YALI0D25630g or YALI0E07766g or YALI0E17787g. PMID 12499363. KEGG R05685. Reaction included due to orthology with S. cerevisiae gene, added by getModelFromHomology
- H+ + isobutyraldehyde + NADH -> isobutanol + NAD in the mitochondrion. aldehyde dehydrogenase (isobutyl alcohol, NAD) (EC 1.1.1.1), encoded by YALI0A15147g or YALI0A16379g or YALI0D25630g or YALI0E07766g or YALI0E17787g. PMID 12499363. Reaction included due to orthology with S. cerevisiae gene, added by getModelFromHomology
- H2O + NAD + phenylacetaldehyde -> 2 H+ + NADH + phenylacetic acid in the cytoplasm. aldehyde dehydrogenase (phenylacetaldehyde, NAD) (EC 1.2.1.3), encoded by YALI0C03025g or YALI0D07942g or YALI0E00264g or YALI0F04444g. PMID 8801420. KEGG R02536. Reaction included due to bidirectional BLAST with S. cerevisiae gene, added by getModelFromHomology
- H+ + indol-3-ylacetaldehyde + NADH -> NAD + tryptophol in the mitochondrion. aldehyde dehydrogenase (tryptophol, NAD) (EC 1.1.1.1), encoded by YALI0A15147g or YALI0A16379g or YALI0D25630g or YALI0E07766g or YALI0E17787g. PMID 12499363. KEGG R02679. Reaction included due to orthology with S. cerevisiae gene, added by getModelFromHomology
- 4-aminobutanal + H2O + NAD -> gamma-aminobutyrate + 2 H+ + NADH in the mitochondrion. Aminobutyraldehyde dehydrogenase (EC 1.2.1.5), encoded by YALI0C03025g or YALI0D07942g or YALI0E00264g or YALI0F04444g. KEGG R02549.
- D-fructose 1-phosphate <-> D-glyceraldehyde + dihydroxyacetone phosphate in the cytoplasm. D-fructose 1-phosphate D-glyceraldehyde-3-phosphate-lyase (EC 4.1.2.13), encoded by YALI0E26004g. KEGG R02568. Reaction included due to orthology and bidirectional BLAST with S. cerevisiae gene, added by getModelFromHomology
- D-fructose 1,6-bisphosphate <-> dihydroxyacetone phosphate + glyceraldehyde 3-phosphate in the cytoplasm. fructose-bisphosphate aldolase (EC 4.1.2.13), encoded by YALI0E26004g. PMID 8435847. Reaction included due to orthology and bidirectional BLAST with S. cerevisiae gene, added by getModelFromHomology
- sedoheptulose 1,7-bisphosphate <-> D-erythrose 4-phosphate + dihydroxyacetone phosphate in the cytoplasm. sedoheptulose 1,7-bisphosphate D-glyceraldehyde-3-phosphate-lyase (EC 4.1.2.13), encoded by YALI0E26004g. KEGG R01829. Reaction included due to orthology and bidirectional BLAST with S. cerevisiae gene, added by getModelFromHomology
- dihydroxyacetone phosphate <-> glyceraldehyde 3-phosphate in the cytoplasm. triose-phosphate isomerase (EC 5.3.1.1), encoded by YALI0F05214g. PMID 6759603. Reaction included due to orthology and bidirectional BLAST with S. cerevisiae gene, added by getModelFromHomology
- glyceraldehyde 3-phosphate + NAD + phosphate <-> 1,3-bisphospho-D-glycerate + H+ + NADH in the cytoplasm. glyceraldehyde-3-phosphate dehydrogenase (EC 1.2.1.12), encoded by YALI0C06369g. PMID 3905788. Reaction included due to orthology and bidirectional BLAST with S. cerevisiae gene, added by getModelFromHomology
- 1,3-bisphospho-D-glycerate <-> 2,3-bisphospho-D-glyceric acid + H+ in the cytoplasm. diphosphoglyceromutase (EC 5.4.2.11), encoded by YALI0B02728g. PMID 6313356. KEGG R01662. Reaction included due to orthology and bidirectional BLAST with S. cerevisiae gene, added by getModelFromHomology
- 1,3-bisphospho-D-glycerate + ADP <-> 3-phosphoglycerate + ATP in the cytoplasm. phosphoglycerate kinase (EC 2.7.2.3), encoded by YALI0D12400g. PMID 6347186. KEGG R01512. Reaction included due to bidirectional BLAST with S. cerevisiae gene, added by getModelFromHomology
- 3-phosphoglycerate <-> 2-phospho-D-glyceric acid in the cytoplasm. phosphoglycerate mutase (EC 5.4.2.11), encoded by YALI0B02728g. PMID 3033435. KEGG R01518. Reaction included due to orthology and bidirectional BLAST with S. cerevisiae gene, added by getModelFromHomology
- 2-phospho-D-glyceric acid <-> H2O + phosphoenolpyruvate in the cytoplasm. enolase (EC 4.2.1.11), encoded by YALI0F16819g. PMID 7520111. KEGG R00658. Reaction included due to orthology and bidirectional BLAST with S. cerevisiae gene, added by getModelFromHomology
- ADP + H+ + phosphoenolpyruvate -> ATP + pyruvate in the cytoplasm. pyruvate kinase (EC 2.7.1.40), encoded by YALI0F09185g. PMID 6185493. KEGG R00200. Reaction included due to orthology and bidirectional BLAST with S. cerevisiae gene, added by getModelFromHomology
- H+ + pyruvate -> acetaldehyde + CO2 in the cytoplasm. pyruvate decarboxylase (EC 4.1.1.-, 4.1.1.1, 4.1.1.43, 4.1.1.74), encoded by YALI0D06930g or YALI0D10131g. KEGG R00224.
- 2 acetaldehyde -> (R)-acetoin in the cytoplasm. acetaldehyde condensation (EC 4.1.1.-, 4.1.1.1, 4.1.1.43, 4.1.1.74), encoded by YALI0D06930g or YALI0D10131g. PMID 12902239.
- acetaldehyde + H+ + pyruvate -> (R)-acetoin + CO2 in the cytoplasm. pyruvate decarboxylase (acetoin-forming) (EC 4.1.1.-, 4.1.1.1, 4.1.1.43, 4.1.1.74), encoded by YALI0D06930g or YALI0D10131g. PMID 12902239.
- acetaldehyde + H+ + NADH -> ethanol + NAD in the cytoplasm. alcohol dehydrogenase, (acetaldehyde to ethanol) (EC 1.1.1.1), encoded by YALI0A15147g or YALI0A16379g or YALI0D25630g or YALI0E07766g or YALI0E17787g. PMID 12499363. KEGG R00754.
- ethanol + NAD -> acetaldehyde + H+ + NADH in the cytoplasm. alcohol dehydrogenase (ethanol to acetaldehyde) (EC 1.1.1.1), encoded by YALI0A15147g or YALI0A16379g or YALI0D25630g or YALI0E07766g or YALI0E17787g. PMID 12702265. KEGG R00754. Reaction included due to orthology with S. cerevisiae gene, added by getModelFromHomology
- acetaldehyde + H2O + NAD -> acetate + H+ + NADH in the cytoplasm. acetaldehyde dehydrogenase (EC 1.2.1.3), encoded by YALI0C03025g or YALI0D07942g or YALI0E00264g or YALI0F04444g. KEGG R00711. Reaction included due to bidirectional BLAST with S. cerevisiae gene, added by getModelFromHomology
- formaldehyde + glutathione + NAD -> H+ + NADH + S-formylglutathione in the cytoplasm. formaldehyde dehydrogenase (EC 1.1.1.-, 1.1.1.1, 1.1.1.284), encoded by YALI0F09603g. Reaction included due to orthology and bidirectional BLAST with S. cerevisiae gene, added by getModelFromHomology
- L-glycine + NAD + THF -> 5,10-methylenetetrahydrofolate + ammonium + CO2 + NADH in the mitochondrion. glycine cleavage system (EC 1.4.4.2, 1.8.1.4, 2.1.2.10), encoded by YALI0E00242g and YALI0F02849g and YALI0D20768g and YALI0A09856g. Reaction included due to orthology and bidirectional BLAST with S. cerevisiae gene, added by getModelFromHomology, manual curated grRules
- ATP + D-fructose -> ADP + D-fructose 6-phosphate + H+ in the cytoplasm. hexokinase (D-fructose:ATP) (EC 2.7.1.1), encoded by YALI0B22308g. KEGG R00760. Reaction included due to bidirectional BLAST with S. cerevisiae gene, added by getModelFromHomology
- D-glucose 6-phosphate <-> D-fructose 6-phosphate in the cytoplasm. glucose-6-phosphate isomerase (EC 5.3.1.9), encoded by YALI0F07711g. PMID 8435847. KEGG R00771. Reaction included due to orthology and bidirectional BLAST with S. cerevisiae gene, added by getModelFromHomology
- ATP + D-fructose 6-phosphate -> ADP + D-fructose 1,6-bisphosphate + H+ in the cytoplasm. phosphofructokinase (EC 2.7.1.11), encoded by YALI0D16357g and YALI0D16357g. PMID 3007939. KEGG R00756. Reaction included due to bidirectional BLAST with S. cerevisiae gene, added by getModelFromHomology
- D-fructose 1,6-bisphosphate + H2O -> D-fructose 6-phosphate + phosphate in the cytoplasm. fructose-bisphosphatase (EC 3.1.3.11), encoded by YALI0A15972g. KEGG R00762. Reaction included due to orthology and bidirectional BLAST with S. cerevisiae gene, added by getModelFromHomology
- ATP + D-glucose -> ADP + D-glucose 6-phosphate + H+ in the cytoplasm. hexokinase (D-glucose:ATP) (EC 2.7.1.1, 2.7.1.2), encoded by YALI0B22308g or YALI0E15488g. PMID 6394965. KEGG R00299. Reaction included due to bidirectional BLAST with S. cerevisiae gene, added by getModelFromHomology
- D-glucose 6-phosphate <-> D-glucose 1-phosphate in the cytoplasm. phosphoglucomutase (EC 5.4.2.2), encoded by YALI0E02090g. PMID 18042468, 8119301. KEGG R08639. Reaction included due to orthology and bidirectional BLAST with S. cerevisiae gene, added by getModelFromHomology
- ATP + D-mannose -> ADP + D-mannose 6-phosphate + H+ in the cytoplasm. hexokinase (D-mannose:ATP) (EC 2.7.1.1), encoded by YALI0B22308g. KEGG R01326. Reaction included due to bidirectional BLAST with S. cerevisiae gene, added by getModelFromHomology
- H+ + indole-3-pyruvate -> CO2 + indol-3-ylacetaldehyde in the cytoplasm. indole-3-pyruvate decarboxylase (EC 4.1.1.-, 4.1.1.1, 4.1.1.43, 4.1.1.74), encoded by YALI0D06930g or YALI0D10131g. PMID 12902239. KEGG R01974.
- H+ + indol-3-ylacetaldehyde + NADH -> NAD + tryptophol in the cytoplasm. aldehyde dehydrogenase (tryptophol, NAD) (EC 1.1.1.-, 1.1.1.1, 1.1.1.284), encoded by YALI0A15147g or YALI0A16379g or YALI0D25630g or YALI0E07766g or YALI0E17787g or YALI0F09603g. PMID 12702265. KEGG R02679. Reaction included due to orthology with S. cerevisiae gene, added by getModelFromHomology
- ATP + oxaloacetate -> ADP + CO2 + phosphoenolpyruvate in the cytoplasm. phosphoenolpyruvate carboxykinase (EC 4.1.1.49), encoded by YALI0C16995g. KEGG R00341. Reaction included due to orthology and bidirectional BLAST with S. cerevisiae gene, added by getModelFromHomology
- alpha-D-ribose 1-phosphate <-> ribose-5-phosphate in the cytoplasm. phosphopentomutase (EC 5.4.2.2, 5.4.2.7), encoded by YALI0E02090g or YALI0E02244g. Reaction included due to orthology and bidirectional BLAST with S. cerevisiae gene, added by getModelFromHomology
- CoA + NAD + pyruvate -> acetyl-CoA + CO2 + NADH in the mitochondrion. pyruvate dehydrogenase (EC 1.2.4.1, 1.8.1.4, 2.3.1.12), encoded by YALI0E27005g and YALI0F20702g and YALI0D20768g and YALI0B09845g and YALI0D23683g. PMID 8433986. KEGG R00209. Reaction included due to orthology and bidirectional BLAST with S. cerevisiae gene, added by getModelFromHomology, manual curated grRules
- 5,10-methenyl-THF + H2O -> 5-formyltetrahydrofolic acid + H+ in the mitochondrion. tetrahydrofolate aminomethyltransferase (EC 1.4.4.2, 1.8.1.4, 2.1.2.10), encoded by YALI0E00242g and YALI0F02849g and YALI0D20768g and YALI0A09856g. Reaction included due to orthology and bidirectional BLAST with S. cerevisiae gene, added by getModelFromHomology, manual curated grRules
- UDP-D-glucose <-> UDP-D-galactose in the cytoplasm. UDPglucose 4-epimerase (EC 5.1.3.2, 5.1.3.3), encoded by YALI0E26829g. Reaction included due to orthology and bidirectional BLAST with S. cerevisiae gene, added by getModelFromHomology
- H+ + L-glycine + lipoamide -> CO2 + S(8)-aminomethyldihydrolipoamide in the mitochondrion. glycine-cleavage complex (lipoamide) (EC 1.4.4.2, 1.8.1.4, 2.1.2.10), encoded by YALI0E00242g and YALI0F02849g and YALI0D20768g and YALI0A09856g. Reaction included due to orthology and bidirectional BLAST with S. cerevisiae gene, added by getModelFromHomology, manual curated grRules
- S(8)-aminomethyldihydrolipoamide + THF -> 5,10-methylenetetrahydrofolate + ammonium + dihydrolipoamide in the mitochondrion. glycine-cleavage system (lipoamide) (EC 1.4.4.2, 1.8.1.4, 2.1.2.10), encoded by YALI0E00242g and YALI0F02849g and YALI0D20768g and YALI0A09856g. Reaction included due to orthology and bidirectional BLAST with S. cerevisiae gene, added by getModelFromHomology, manual curated grRules
- dihydrolipoamide + NAD -> H+ + lipoamide + NADH in the mitochondrion. glycine-cleavage complex (lipoamide) (EC 1.2.4.2, 1.4.4.2, 1.8.1.4, 2.1.2.10, 2.3.1.61), encoded by YALI0E00242g and YALI0F02849g and YALI0D20768g and YALI0A09856g. KEGG R01698. Reaction included due to orthology and bidirectional BLAST with S. cerevisiae gene, added by getModelFromHomology, manual curated grRules
- 2-oxoglutarate + H+ + lipoamide -> CO2 + S(8)-succinyldihydrolipoamide in the mitochondrion. oxoglutarate dehydrogenase (lipoamide) (EC 1.2.4.2, 1.8.1.4, 2.3.1.61), encoded by YALI0E16929g and YALI0D20768g and YALI0E33517g. PMID 10224250. Reaction included due to bidirectional BLAST with S. cerevisiae gene, added by getModelFromHomology
- CoA + S(8)-succinyldihydrolipoamide -> dihydrolipoamide + succinyl-CoA in the mitochondrion. oxoglutarate dehydrogenase (dihydrolipoamide S-succinyltransferase) (EC 1.2.4.2, 1.8.1.4, 2.3.1.61), encoded by YALI0E16929g and YALI0D20768g and YALI0E33517g. PMID 2178788. Reaction included due to bidirectional BLAST with S. cerevisiae gene, added by getModelFromHomology
- H+ + L-glycine + lipoylprotein -> CO2 + S(8)-aminomethyldihydrolipoylprotein in the mitochondrion. glycine-cleavage complex (lipoylprotein) (EC 1.4.4.2, 1.8.1.4, 2.1.2.10), encoded by YALI0E00242g and YALI0F02849g and YALI0D20768g and YALI0A09856g. KEGG R03425. Reaction included due to orthology and bidirectional BLAST with S. cerevisiae gene, added by getModelFromHomology, manual curated grRules
- S(8)-aminomethyldihydrolipoylprotein + THF -> 5,10-methylenetetrahydrofolate + ammonium + dihydrolipoylprotein in the mitochondrion. glycine-cleavage complex (lipoylprotein) (EC 1.4.4.2, 1.8.1.4, 2.1.2.10), encoded by YALI0E00242g and YALI0F02849g and YALI0D20768g and YALI0A09856g. Reaction included due to orthology and bidirectional BLAST with S. cerevisiae gene, added by getModelFromHomology, manual curated grRules
- dihydrolipoylprotein + NAD -> H+ + lipoylprotein + NADH in the mitochondrion. glycine-cleavage complex (lipoylprotein) (EC 1.4.4.2, 1.8.1.4, 2.1.2.10), encoded by YALI0E00242g and YALI0F02849g and YALI0D20768g and YALI0A09856g. KEGG R03815. Reaction included due to orthology and bidirectional BLAST with S. cerevisiae gene, added by getModelFromHomology, manual curated grRules
- ATP + sedoheptulose 7-phosphate -> ADP + H+ + sedoheptulose 1,7-bisphosphate in the cytoplasm. phosphofructokinase (s7p) (EC 2.7.1.11), encoded by YALI0D16357g and YALI0D16357g. KEGG R01843. Reaction included due to bidirectional BLAST with S. cerevisiae gene, added by getModelFromHomology
- sedoheptulose 1,7-bisphosphate -> phosphate + sedoheptulose 7-phosphate in the cytoplasm. sedoheptulose bisphosphatase (EC 3.1.3.37), encoded by YALI0D09229g. PMID 21663798, 22672422. KEGG R01845. Reaction included due to orthology and bidirectional BLAST with S. cerevisiae gene, added by getModelFromHomology

Subsystem: Glycolysis